One subsystem of 397_or_mb1_mdr_rdr_dp_mb2_lib_bz_fix (JorgeAEP/JorgeEspejel_MasterThesis), a genome-scale metabolic model of an organism or community that the file does not name: 147 reactions and 15 genes.
The model file names no subsystems; reactions are grouped by the subsystem or pathway that their identifiers have in BiGG, VMH, KEGG or MetaCyc, so a group may be only a fragment of its pathway.

- 3-Hydroxypentoyl-CoA + NADP+ => 3 Oxopentanoyl CoA + H+ + NADPH in the cytosol. 3R 3 Hydroxypentanoyl CoA reductase, encoded by NHOLFE_05008.
- 3 Oxopentanoyl CoA + CoA => Acetyl-CoA + Propanoyl-CoA in the cytosol. 3 Oxopentanoyl CoA thiolase, encoded by NHOLFE_05007.
- FAD + Octadecenoyl-CoA (n-C18:1CoA) <=> FADH2 + Trans cis octadeca 2 9 dienoyl CoA in the cytosol. Acyl CoA dehydrogenase  acyl CoA dehydrogenase  oleicyl CoA   C181d9, encoded by NHOLFE_05217.
- S 3 hydroxy 9Z octadecenyl CoA <=> H2O + Trans cis octadeca 2 9 dienoyl CoA in the cytosol. 3 hydroxyacyl CoA dehydratase  3 hydroxy  9Z  octadecenyl CoA, encoded by NHOLFE_04019 or NHOLFE_05008.
- 3 hydroxy 11Z octadecenyl CoA <=> H2O + Trans cis octadeca 2 11 dienoyl CoA in the cytosol. 3 hydroxyacyl CoA dehydratase  3 hydroxy  11Z  octadecenyl CoA, encoded by NHOLFE_04019 or NHOLFE_05008.
- FAD + Vaccenyl coenzyme A <=> FADH2 + Trans cis octadeca 2 11 dienoyl CoA in the cytosol. Acyl CoA dehydrogenase  vaccenyl CoA, encoded by NHOLFE_05217.
- S 3 hydroxy 9Z hexadecenyl CoA <=> H2O + (E)-hexadec-2-enoyl-CoA in the cytosol. 3 hydroxyacyl CoA dehydratase  3 hydroxy  9Z  hexadecenyl CoA, encoded by NHOLFE_04019 or NHOLFE_05008.
- FAD + Hexadecenoyl-CoA (n-C16:1CoA) <=> FADH2 + (E)-hexadec-2-enoyl-CoA in the cytosol. Acyl CoA dehydrogenase  cis hexadec 9 enoyl CoA, encoded by NHOLFE_05217.
- S 3 hydroxy 7Z tetradecenyl CoA <=> H2O + Trans cis tetradeca 2 7 dienoyl CoA in the cytosol. 3 hydroxyacyl CoA dehydratase  3 hydroxy  7Z  tetradecenyl CoA, encoded by NHOLFE_04019 or NHOLFE_05008.
- FAD + Tetradecenoyl-CoA (n-C14:1CoA) <=> FADH2 + Trans cis tetradeca 2 7 dienoyl CoA in the cytosol. Acyl CoA dehydrogenase  cis tetradec 7 enoyl CoA, encoded by NHOLFE_05217.
- S 3 hydroxy 5Z dodedecenyl CoA <=> Trans cis dodedeca 2 5 dienoyl CoA + H2O in the cytosol. 3 hydroxyacyl CoA dehydratase  3 hydroxy  5Z  dodedecenyl CoA, encoded by NHOLFE_04019 or NHOLFE_05008.
- FAD + Cis dodedec 5 enoyl CoA <=> FADH2 + Trans cis dodedeca 2 5 dienoyl CoA in the cytosol. Acyl CoA dehydrogenase  cis dodedec 5 enoyl CoA  C121d5, encoded by NHOLFE_05217.
- S 3 hydroxy 7Z hexadecenyl CoA <=> H2O + Trans cis hexadeca 2 7 dienoyl CoA in the cytosol. 3 hydroxyacyl CoA dehydratase  3 hydroxy  7Z  hexadecenyl CoA, encoded by NHOLFE_04019 or NHOLFE_05008.
- FAD + Cis hexadec 7 enoyl CoA <=> FADH2 + Trans cis hexadeca 2 7 dienoyl CoA in the cytosol. Acyl CoA dehydrogenase  cis hexadec 7 enoyl CoA, encoded by NHOLFE_05217.
- 3-hydroxy-(5Z)-dodecenoyl-CoA <=> H2O + Trans cis tetradeca 2 5 dienoyl CoA in the cytosol. 3 hydroxyacyl CoA dehydratase  3 hydroxy  5Z  tetradecenyl CoA, encoded by NHOLFE_04019 or NHOLFE_05008.
- FAD + Cis tetradec 5 enoyl CoATetradecenoyl CoA n C141d5CoA <=> FADH2 + Trans cis tetradeca 2 5 dienoyl CoA in the cytosol. Acyl CoA dehydrogenase  cis tetradec 5 enoyl CoA, encoded by NHOLFE_05217.
- S 3 hydroxy 6Z octadecenyl CoA <=> H2O + Trans cis octadeca 2 6 dienoyl CoA in the cytosol. 3 hydroxyacyl CoA dehydratase  3 hydroxy  6Z  octadecenyl CoA, encoded by NHOLFE_04019 or NHOLFE_05008.
- FAD + Petroselenic coenzyme A <=> FADH2 + Trans cis octadeca 2 6 dienoyl CoA in the cytosol. Acyl CoA dehydrogenase  petroselenyl CoA, encoded by NHOLFE_05217.
- S 3 hydroxy 4Z hexadecenyl CoA <=> H2O + Trans cis hexadeca 2 4 dienoyl CoA in the cytosol. 3 hydroxyacyl CoA dehydratase  3 hydroxy  4Z  hexadecenyl CoA, encoded by NHOLFE_04019 or NHOLFE_05008.
- FAD + Cis hexadec 4 enoyl CoA <=> FADH2 + Trans cis hexadeca 2 4 dienoyl CoA in the cytosol. Acyl CoA dehydrogenase  cis hexadec 4 enoyl CoA, encoded by NHOLFE_05217.
- S 3 hydroxy 9Z 12Z octadecedienyl CoA <=> H2O + Trans cis cis octadeca 2 9 12 trienoyl CoA in the cytosol. 3 hydroxyacyl CoA dehydratase  3 hydroxy  9Z 12Z  octadec dienyl CoA, encoded by NHOLFE_04019 or NHOLFE_05008.
- FAD + Linoleic coenzyme A <=> FADH2 + Trans cis cis octadeca 2 9 12 trienoyl CoA in the cytosol. Acyl CoA dehydrogenase  linoleic coenzyme A, encoded by NHOLFE_05217.
- 3-hydroxy-(7Z,10Z)-hexadecadienoyl-CoA <=> H2O + Trans cis cis hexadeca 2 7 10 trienoyl CoA in the cytosol. 3 hydroxyacyl CoA dehydratase  3 hydroxy  7Z 10Z  hexadec dienyl CoA, encoded by NHOLFE_04019 or NHOLFE_05008.
- FAD + Cis cis hexadec 7 10 dienoyl CoA <=> FADH2 + Trans cis cis hexadeca 2 7 10 trienoyl CoA in the cytosol. Acyl CoA dehydrogenase  cis cis hexadec 7 10 dienoyl CoA, encoded by NHOLFE_05217.
- S 3 hydroxy 5Z 8Z tetradecedienyl CoA <=> H2O + Trans cis cis tetradec 2 5 8 trienoyl CoA in the cytosol. 3 hydroxyacyl CoA dehydratase  3 hydroxy  5Z 8Z  tetradec dienyl CoA, encoded by NHOLFE_04019 or NHOLFE_05008.
- FAD + Cis cis tetradec 5 8 dienoyl CoA <=> FADH2 + Trans cis cis tetradec 2 5 8 trienoyl CoA in the cytosol. Acyl CoA dehydrogenase  cis cis tetradec 5 8 dienoyl CoA, encoded by NHOLFE_05217.
- S 3 hydroxy 6Z dodedecenyl CoA <=> Trans cis dodedec 2 6 dienoyl CoA + H2O in the cytosol. 3 hydroxyacyl CoA dehydratase  3 hydroxy  6Z  dodedecenyl CoA, encoded by NHOLFE_04019 or NHOLFE_05008.
- 3 Hydroxy 4Z decenoyl CoA <=> 2 trans 4 cis decadienoyl CoA + H2O in the cytosol. 3 hydroxyacyl CoA dehydratase  3 hydroxy  4Z  decenyl CoA, encoded by NHOLFE_04019 or NHOLFE_05008.
- 2 trans 4 cis decadienoyl CoA + H+ + NADPH => Trans-Dec-2-enoyl-CoA + NADP+ in the cytosol. 2 4 dienoyl CoA reductase, encoded by NHOLFE_03033.
- FAD + 4 cis decenoyl CoA <=> FADH2 + 2 trans 4 cis decadienoyl CoA in the cytosol. Acyl CoA dehydrogenase  4 cis decenoyl CoA, encoded by NHOLFE_05217.
- ATP + CoA + Tetradecenoate (n-C14:1) => AMP + Diphosphate + Tetradecenoyl-CoA (n-C14:1CoA) in the cytosol. Fatty acid  CoA ligase  tetradecenoate (EC 6.2.1.3), encoded by NHOLFE_02281 or NHOLFE_02282.
- ATP [cytosol] + CoA [cytosol] + H+ [periplasm] + Vaccenic acid [periplasm] => AMP [cytosol] + H+ [cytosol] + Diphosphate [cytosol] + Vaccenyl coenzyme A [cytosol]. Fatty acid CoA ligase  octadecenoate transport via vectoral Co A coupling, encoded by NHOLFE_02281 or NHOLFE_02282 or NHOLFE_04023.
- H2O + Vaccenyl coenzyme A => CoA + H+ + Vaccenic acid in the cytosol. Palmitoyl Coenzyme A Hydrolase, encoded by NHOLFE_01571.
- ATP [cytosol] + CoA [cytosol] + H+ [periplasm] + Petroselaidic acid [periplasm] => AMP [cytosol] + H+ [cytosol] + Diphosphate [cytosol] + Petroselenic coenzyme A [cytosol]. Fatty acid CoA ligase  petroselenic acid transport via vectoral Co A coupling, encoded by NHOLFE_02281 or NHOLFE_02282 or NHOLFE_04023.
- ATP [cytosol] + CoA [cytosol] + H+ [periplasm] + Linoleic acid (all cis C18:2) n-6 [periplasm] => AMP [cytosol] + H+ [cytosol] + Linoleic coenzyme A [cytosol] + Diphosphate [cytosol]. Fatty acid CoA ligase  linoleic acid transport via vectoral Co A coupling, encoded by NHOLFE_02281 or NHOLFE_02282 or NHOLFE_04023.
- H2O + Linoleic coenzyme A => CoA + H+ + Linoleic acid (all cis C18:2) n-6 in the cytosol. Linoleoyl-CoA hydrolase (18:2(9Z,12Z)) (EC 3.1.2.2), encoded by NHOLFE_01571.
- ATP + CoA + Hexanoate (n-C6:0) => AMP + Hexanoyl-CoA (n-C6:0CoA) + Diphosphate in the cytosol. Fatty acid  CoA ligase  hexanoate, encoded by NHOLFE_02281 or NHOLFE_02282.
- ATP [cytosol] + CoA [cytosol] + H+ [periplasm] + Heptanoate [periplasm] => AMP [cytosol] + H+ [cytosol] + Heptanoyl-COA [cytosol] + Diphosphate [cytosol]. Fatty acid  CoA ligase  heptanoate transport via vectoral Co A coupling, encoded by NHOLFE_02281 or NHOLFE_02282 or NHOLFE_04023.
- FAD + Heptanoyl-COA <=> FADH2 + Hep 2 enoyl CoA in the cytosol. Acyl CoA dehydrogenase  heptanoyl CoA, encoded by NHOLFE_05217.
- H2O + Hep 2 enoyl CoA <=> 3 Hydroxyheptanoyl CoA in the cytosol. 3 hydroxyacyl CoA dehydratase  3 hydroxyheptanoyl CoA, encoded by NHOLFE_04019 or NHOLFE_05008.
- 3 Hydroxyheptanoyl CoA + NAD+ => 3 oxoheptanoyl CoA + H+ + NADH in the cytosol. 3 hydroxyacyl CoA dehydrogenase   3 oxoheptaryl CoA, encoded by NHOLFE_04022 or NHOLFE_05008.
- 3 oxoheptanoyl CoA + CoA => Acetyl-CoA + Pentanoyl-CoA in the cytosol. Acetyl CoA C acyltransferase  3 oxoheptaryl CoA, encoded by NHOLFE_04021 or NHOLFE_05007.
- H2O + Pentanoyl-CoA => CoA + H+ + Pentanoate in the cytosol. Fatty acid CoA thioesterase  pentanoate, encoded by NHOLFE_01571.
- ATP + CoA + Pentanoate => AMP + Diphosphate + Pentanoyl-CoA in the cytosol. Fatty acid  CoA ligase  pentanoate, encoded by NHOLFE_02281 or NHOLFE_02282.
- H2O + Heptanoyl-COA => CoA + H+ + Heptanoate in the cytosol. Fatty acid CoA thioesterase  heptanoate, encoded by NHOLFE_01571.
- ATP + CoA + Heptanoate => AMP + Heptanoyl-COA + Diphosphate in the cytosol. Acyl-CoA synthetase (7:0), encoded by NHOLFE_02281 or NHOLFE_02282.
- ATP [cytosol] + CoA [cytosol] + H+ [periplasm] + Nonanoate [periplasm] => AMP [cytosol] + H+ [cytosol] + Nonanoyl CoA [cytosol] + Diphosphate [cytosol]. Fatty acid  CoA ligase  nonanoic acid transport via vectoral Co A coupling, encoded by NHOLFE_02281 or NHOLFE_02282 or NHOLFE_04023.
- FAD + Nonanoyl CoA <=> FADH2 + Nona 2 enoyl CoA in the cytosol. Acyl CoA dehydrogenase  nonanoyl CoA, encoded by NHOLFE_05217.
- H2O + Nona 2 enoyl CoA <=> 3 Hydroxynonanoyl CoA in the cytosol. 3 hydroxyacyl CoA dehydratase  3 hydroxynonanoyl CoA, encoded by NHOLFE_04019 or NHOLFE_05008.
- 3 Hydroxynonanoyl CoA + NAD+ => 3 Oxononanoyl CoA + H+ + NADH in the cytosol. 3 hydroxyacyl CoA dehydrogenase  3 oxononaryl CoA, encoded by NHOLFE_04022 or NHOLFE_05008.
- 3 Oxononanoyl CoA + CoA => Acetyl-CoA + Heptanoyl-COA in the cytosol. Acetyl CoA C acyltransferase  3 oxononaryl CoA, encoded by NHOLFE_04021 or NHOLFE_05007.
- H2O + Nonanoyl CoA => CoA + H+ + Nonanoate in the cytosol. Fatty acid CoA thioesterase  nonanoate, encoded by NHOLFE_01571.
- ATP + CoA + Nonanoate => AMP + Nonanoyl CoA + Diphosphate in the cytosol. Fatty acid  CoA ligase  nonanoic acid, encoded by NHOLFE_02281 or NHOLFE_02282.
- ATP [cytosol] + CoA [cytosol] + H+ [periplasm] + 10 Phenyldecanoic acid [periplasm] => AMP [cytosol] + H+ [cytosol] + Phenyl Decanoyl CoA Phe C100CoA [cytosol] + Diphosphate [cytosol]. Fatty acid  CoA ligase  Phenyl decanoate transport via vectoral Co A coupling, encoded by NHOLFE_02281 or NHOLFE_02282 or NHOLFE_04023.
- FAD + Phenyl Decanoyl CoA Phe C100CoA <=> FADH2 + Phenyl deca 2 enoyl CoA in the cytosol. Acyl CoA dehydrogenase  Phenyldecanoyl CoA, encoded by NHOLFE_01301 or NHOLFE_05217.
- H2O + Phenyl deca 2 enoyl CoA <=> 3 Hydroxyphenyldecanoyl CoA in the cytosol. 3 hydroxyacyl CoA dehydratase  3 hydroxyphenyldecanoyl CoA, encoded by NHOLFE_04019 or NHOLFE_05008.
- 3 Hydroxyphenyldecanoyl CoA + NAD+ => 3 Oxophenyldecanoyl CoA + H+ + NADH in the cytosol. 3 hydroxyacyl CoA dehydrogenase  3 oxophenydecanoyl CoA, encoded by NHOLFE_05008.
- 3 Oxophenyldecanoyl CoA + CoA => Acetyl-CoA + Phenyl Octanoyl CoA Phe C80CoA in the cytosol. Acetyl CoA C acyltransferase  3 oxophenyldecanoyl CoA, encoded by NHOLFE_05007.
- FAD + Phenyl Octanoyl CoA Phe C80CoA <=> FADH2 + Phenyl octa 2 enoyl CoA in the cytosol. Acyl CoA dehydrogenase  Phenyloctanoyl CoA, encoded by NHOLFE_01301 or NHOLFE_05217.
- H2O + Phenyl octa 2 enoyl CoA <=> 3 Hydroxyphenyloctanoyl CoA in the cytosol. 3 hydroxyacyl CoA dehydratase  3 hydroxyphenyloctanoyl CoA, encoded by NHOLFE_04019 or NHOLFE_05008.
- 3 Hydroxyphenyloctanoyl CoA + NAD+ => 3 Oxophenyloctanoyl CoA + H+ + NADH in the cytosol. 3 hydroxyacyl CoA dehydrogenase  3 oxophenyoctanoyl CoA, encoded by NHOLFE_05008.
- 3 Oxophenyloctanoyl CoA + CoA => Acetyl-CoA + Phenyl Hexanoyl CoA Phe C160CoA in the cytosol. Acetyl CoA C acyltransferase  3 oxophenyloctanoyl CoA, encoded by NHOLFE_05007.
- FAD + Phenyl Hexanoyl CoA Phe C160CoA <=> FADH2 + Phenyl hexa 2 enoyl CoA in the cytosol. Acyl CoA dehydrogenase  Phenylhexanoyl CoA, encoded by NHOLFE_01301 or NHOLFE_05217.
- H2O + Phenyl hexa 2 enoyl CoA <=> 3 Hydroxyphenylhexanoyl CoA in the cytosol. 3 hydroxyacyl CoA dehydratase  3 hydroxyphenylhexanoyl CoA, encoded by NHOLFE_04019 or NHOLFE_05008.
- 3 Hydroxyphenylhexanoyl CoA + NAD+ => 3 Oxophenylhexanoyl CoA + H+ + NADH in the cytosol. 3 hydroxyacyl CoA dehydrogenase  3 oxophenyhexanoyl CoA, encoded by NHOLFE_05008.
- 3 Oxophenylhexanoyl CoA + CoA => Acetyl-CoA + 4 Phenyl butyryl CoA Phe C4CoA in the cytosol. Acetyl CoA C acyltransferase  3 oxophenylhexanoyl CoA, encoded by NHOLFE_05007.
- FAD + 4 Phenyl butyryl CoA Phe C4CoA <=> FADH2 + 4 Phenyl but 2 enoyl CoA in the cytosol. Acyl CoA dehydrogenase  Phenylbutyryl CoA, encoded by NHOLFE_01301 or NHOLFE_05217.
- H2O + 4 Phenyl but 2 enoyl CoA <=> 3 Hydroxyphenylbutanoyl CoA in the cytosol. 3 hydroxyacyl CoA dehydratase  3 hydroxyphenylbutyryl CoA, encoded by NHOLFE_04019 or NHOLFE_05008.
- 3 Hydroxyphenylbutanoyl CoA + NAD+ => 3 Oxophenylbutanoyl CoA + H+ + NADH in the cytosol. 3 hydroxyacyl CoA dehydrogenase  3 oxophenybutyryl CoA, encoded by NHOLFE_05008.
- 3 Oxophenylbutanoyl CoA + CoA => Acetyl-CoA + Phenylacetyl-CoA in the cytosol. Acetyl CoA C acyltransferase  3 oxophenylbutyryl CoA, encoded by NHOLFE_05007.
- ATP [cytosol] + CoA [cytosol] + H+ [periplasm] + 5 phenylvaleric acid [periplasm] => AMP [cytosol] + H+ [cytosol] + Diphosphate [cytosol] + Phenyl Pentanoyl CoA Phe C50CoA [cytosol]. Fatty acid  CoA ligase  Phenyl pentanoate transport via vectoral Co A coupling, encoded by NHOLFE_02281 or NHOLFE_02282 or NHOLFE_04023.
- FAD + Phenyl Pentanoyl CoA Phe C50CoA <=> FADH2 + Phenyl pent 2 enoyl CoA in the cytosol. Acyl CoA dehydrogenase  Phenylpentanoyl CoA, encoded by NHOLFE_01301 or NHOLFE_05217.
- H2O + Phenyl pent 2 enoyl CoA <=> 3 Hydroxyphenylpentanoyl CoA in the cytosol. 3 hydroxyacyl CoA dehydratase  3 hydroxyphenylpentanoyl CoA, encoded by NHOLFE_04019 or NHOLFE_05008.
- 3 Hydroxyphenylpentanoyl CoA + NAD+ => 3 Oxophenylpentanoyl CoA + H+ + NADH in the cytosol. 3 hydroxyacyl CoA dehydrogenase  3 oxophenypentanoyl CoA, encoded by NHOLFE_05008.
- 3 Oxophenylpentanoyl CoA + CoA => Acetyl-CoA + 3 Phenyl propionyl CoA Phe C30 CoA in the cytosol. Acetyl CoA C acyltransferase  3 oxophenylpentaoyl CoA, encoded by NHOLFE_05007.
- FAD + 3 Phenyl propionyl CoA Phe C30 CoA <=> FADH2 + Cinnamoyl CoA in the cytosol. Acyl CoA dehydrogenase  Phenylpropionyl CoA, encoded by NHOLFE_01301 or NHOLFE_05217.
- Cinnamoyl CoA + H2O => Trans-Cinnamate + CoA + H+ in the cytosol. Cinnamoyl CoA Hydrolase, no gene assigned.
- ATP [cytosol] + CoA [cytosol] + H+ [periplasm] + 6 Phenylhexanoic acid [periplasm] => AMP [cytosol] + H+ [cytosol] + Phenyl Hexanoyl CoA Phe C160CoA [cytosol] + Diphosphate [cytosol]. Fatty acid  CoA ligase  Phenyl hexanoate transport via vectoral Co A coupling, encoded by NHOLFE_02281 or NHOLFE_02282 or NHOLFE_04023.
- ATP [cytosol] + CoA [cytosol] + H+ [periplasm] + 7 Phenylheptanoic acid [periplasm] => AMP [cytosol] + H+ [cytosol] + Phenyl Heptanoyl CoA Phe C70CoA [cytosol] + Diphosphate [cytosol]. Fatty acid  CoA ligase  Phenyl heptanoate transport via vectoral Co A coupling, encoded by NHOLFE_02281 or NHOLFE_02282 or NHOLFE_04023.
- FAD + Phenyl Heptanoyl CoA Phe C70CoA <=> FADH2 + Phenyl hepta 2 enoyl CoA in the cytosol. Acyl CoA dehydrogenase  Phenylheptanoyl CoA, encoded by NHOLFE_01301 or NHOLFE_05217.
- H2O + Phenyl hepta 2 enoyl CoA <=> 3 Hydroxyphenylheptanoyl CoA in the cytosol. 3 hydroxyacyl CoA dehydratase  3 hydroxyphenylheptanoyl CoA, encoded by NHOLFE_04019 or NHOLFE_05008.
- 3 Hydroxyphenylheptanoyl CoA + NAD+ => 3 Oxophenylheptanoyl CoA + H+ + NADH in the cytosol. 3 hydroxyacyl CoA dehydrogenase  3 oxophenyheptanoyl CoA, encoded by NHOLFE_05008.
- 3 Oxophenylheptanoyl CoA + CoA => Acetyl-CoA + Phenyl Pentanoyl CoA Phe C50CoA in the cytosol. Acetyl CoA C acyltransferase  3 oxophenylheptanoyl CoA, encoded by NHOLFE_05007.
- ATP [cytosol] + CoA [cytosol] + H+ [periplasm] + 8 Phenyloctanoic acid [periplasm] => AMP [cytosol] + H+ [cytosol] + Phenyl Octanoyl CoA Phe C80CoA [cytosol] + Diphosphate [cytosol]. Fatty acid  CoA ligase  Phenyl octanoate transport via vectoral Co A coupling, encoded by NHOLFE_02281 or NHOLFE_02282 or NHOLFE_04023.
- ATP [cytosol] + CoA [cytosol] + H+ [periplasm] + 9 Phenylnonanoic acid [periplasm] => AMP [cytosol] + H+ [cytosol] + Phenyl nonanoyl CoA Phe C90CoA [cytosol] + Diphosphate [cytosol]. Fatty acid  CoA ligase  Phenyl nonanoate transport via vectoral Co A coupling, encoded by NHOLFE_02281 or NHOLFE_02282 or NHOLFE_04023.
- FAD + Phenyl nonanoyl CoA Phe C90CoA <=> FADH2 + Phenyl nona 2 enoyl CoA in the cytosol. Acyl CoA dehydrogenase  Phenylnonanoyl CoA, encoded by NHOLFE_01301 or NHOLFE_05217.
- H2O + Phenyl nona 2 enoyl CoA <=> 3 Hydroxyphenylnonanoyl CoA in the cytosol. 3 hydroxyacyl CoA dehydratase  3 hydroxyphenylnonanoyl CoA, encoded by NHOLFE_04019 or NHOLFE_05008.
- 3 Hydroxyphenylnonanoyl CoA + NAD+ => 3 Oxophenylnonanoyl CoA + H+ + NADH in the cytosol. 3 hydroxyacyl CoA dehydrogenase  3 oxophenynonanoyl CoA, encoded by NHOLFE_05008.
- 3 Oxophenylnonanoyl CoA + CoA => Acetyl-CoA + Phenyl Heptanoyl CoA Phe C70CoA in the cytosol. Acetyl CoA C acyltransferase  3 oxophenylnonanoyl CoA, encoded by NHOLFE_05007.
- 6 acetylthiohexanoic acid [periplasm] + ATP [cytosol] + CoA [cytosol] + H+ [periplasm] => 6 Acetylthiohexanoyl CoA [cytosol] + AMP [cytosol] + H+ [cytosol] + Diphosphate [cytosol]. Fatty acid  CoA ligase  6 acetylthiohexanoate transport via vectoral Co A coupling, encoded by NHOLFE_02281 or NHOLFE_02282 or NHOLFE_04023.
- FAD + 6 Acetylthiohexanoyl CoA <=> FADH2 + 6 acetylthiohex 2 enoyl CoA in the cytosol. Acyl CoA dehydrogenase  6 acetylthiohexanoyl CoA, encoded by NHOLFE_05217.
- 6 acetylthiohex 2 enoyl CoA + H2O <=> 3 Hydroxy 6 acetylthiohexanoyl CoA in the cytosol. 3 hydroxyacyl CoA dehydratase  3 hydroxy 6 acetylthiohexanoyl CoA, encoded by NHOLFE_04019 or NHOLFE_05008.
- 3 Hydroxy 6 acetylthiohexanoyl CoA + NAD+ => 3 Oxo 6 acetylthiohexanoyl CoA + H+ + NADH in the cytosol. 3 hydroxyacyl CoA dehydrogenase  3 oxo 6acetylthiohexanoyl CoA, encoded by NHOLFE_04022 or NHOLFE_05008.
- 3 Oxo 6 acetylthiohexanoyl CoA + CoA => 4 Acetylthiobutanoyl CoA + Acetyl-CoA in the cytosol. Acetyl CoA C acyltransferase  3 oxo 6 acetylthiohexanoyl CoA, encoded by NHOLFE_04021 or NHOLFE_05007.
- FAD + 4 Acetylthiobutanoyl CoA <=> FADH2 + 4 acetylthiobut 2 enoyl CoA in the cytosol. Acyl CoA dehydrogenase  4 acetylthiobutanoyl CoA, encoded by NHOLFE_05217.
- 4 acetylthiobut 2 enoyl CoA + H2O <=> 3 Hydroxy 4 acetylthiobutanyl CoA in the cytosol. 3 hydroxyacyl CoA dehydratase  3 hydroxy 4 acetylthiobutanoyl CoA, encoded by NHOLFE_04019 or NHOLFE_05008.
- ATP + 7 CoA + 6 FAD + 6 H2O + 6 NAD+ + Tetradecanoate (n-C14:0) => 7 Acetyl-CoA + AMP + 6 FADH2 + 6 H+ + 6 NADH + Diphosphate in the cytosol. Fatty acid oxidation (tetradecanoate), encoded by NHOLFE_05144.
- ATP + 9 CoA + 7 FAD + 8 H2O + 8 NAD+ + Octadecenoate (n-C18:1) => 9 Acetyl-CoA + AMP + 7 FADH2 + 8 H+ + 8 NADH + Diphosphate in the cytosol. FAO10, encoded by NHOLFE_05144.
- ATP + 8 CoA + 6 FAD + 7 H2O + Hexadecenoate (n-C16:1) + 7 NAD+ => 8 Acetyl-CoA + AMP + 6 FADH2 + 7 H+ + 7 NADH + Diphosphate in the cytosol. FAO11, encoded by NHOLFE_05144.
- ATP + 9 CoA + 8 FAD + 8 H2O + 8 NAD+ + Octadecanoate (n-C18:0) => 9 Acetyl-CoA + AMP + 8 FADH2 + 8 H+ + 8 NADH + Diphosphate in the cytosol. Fatty acid oxidation (octadecanoate), encoded by NHOLFE_05144.
- Decanoate (n-C10:0) + 3 H+ + Malonyl CoA + 2 NADPH => CO2 + CoA + Dodecanoate (n-C12:0) + H2O + 2 NADP+ in the cytosol. Fatty acid synthase  n C120 (EC 2.3.1.85), encoded by NHOLFE_00043.
- ATP + CoA + Dodecanoate (n-C12:0) => AMP + Dodecanoyl-CoA (n-C12:0CoA) + Diphosphate in the cytosol. Long-Chain-Fatty-Acid Coenzyme A Ligase, encoded by NHOLFE_02281 or NHOLFE_02282.
- 3 H+ + Malonyl CoA + 2 NADPH + Tetradecanoate (n-C14:0) => CO2 + CoA + H2O + Hexadecanoate (n-C16:0) + 2 NADP+ in the cytosol. Fatty acid synthase  n C160 (EC 2.3.1.85), encoded by NHOLFE_00043.
- ATP + 8 CoA + 7 FAD + 7 H2O + Hexadecanoate (n-C16:0) + 7 NAD+ => 8 Acetyl-CoA + AMP + 7 FADH2 + 7 H+ + 7 NADH + Diphosphate in the cytosol. Fatty acid oxidation (n-C16:0), encoded by NHOLFE_05144.
- 3 hydroxy 11Z octadecenyl CoA + NAD+ => 3 oxo 11Z octadecenyl CoA + H+ + NADH in the cytosol. 3 hydroxyacyl CoA dehydrogenase  3 oxo  11Z  octadecenyl CoA, encoded by NHOLFE_04022 or NHOLFE_05008.
- 3 oxo 11Z octadecenyl CoA + CoA => Acetyl-CoA + Hexadecenoyl-CoA (n-C16:1CoA) in the cytosol. Acetyl CoA C acyltransferase  cis hexadec 9 enoyl CoA, encoded by NHOLFE_04021 or NHOLFE_05007.
- S 3 hydroxy 9Z hexadecenyl CoA + NAD+ => 3 oxo 9Z hexadecenyl CoA + H+ + NADH in the cytosol. 3 hydroxyacyl CoA dehydrogenase  3 oxo  9Z  hexadecenyl CoA, encoded by NHOLFE_04022 or NHOLFE_05008.
- 3 oxo 9Z hexadecenyl CoA + CoA => Acetyl-CoA + Tetradecenoyl-CoA (n-C14:1CoA) in the cytosol. Acetyl CoA C acyltransferase  cis tetradec 7 enoyl CoA, encoded by NHOLFE_04021 or NHOLFE_05007.
- S 3 hydroxy 7Z tetradecenyl CoA + NAD+ => 3 oxo 7Z tetradecenyl CoA + H+ + NADH in the cytosol. 3 hydroxyacyl CoA dehydrogenase  3 oxo  7Z  tetradecenyl CoA, encoded by NHOLFE_04022 or NHOLFE_05008.
- 3 oxo 7Z tetradecenyl CoA + CoA => Acetyl-CoA + Cis dodedec 5 enoyl CoA in the cytosol. Acetyl CoA C acyltransferase  cis dodedec 5 enoyl CoA  C121d5, encoded by NHOLFE_04021 or NHOLFE_05007.
- S 3 hydroxy 5Z dodedecenyl CoA + NAD+ => 3 oxo 5Z dodedecenyl CoA + H+ + NADH in the cytosol. 3 hydroxyacyl CoA dehydrogenase  3 oxo  5Z  dodedecenyl CoA, encoded by NHOLFE_04022 or NHOLFE_05008.
- CoA + 3 oxo 5Z dodedecenyl CoA => Acetyl-CoA + 1-decanoyl-CoA in the cytosol. Acetyl CoA C acyltransferase  cis dec 3 enoyl CoA  C101d3, encoded by NHOLFE_04021 or NHOLFE_05007.
- 1-decanoyl-CoA => Trans-Dec-2-enoyl-CoA in the cytosol. Decenyl coa cis trans isomerization  cis dec 3 enoyl CoA, encoded by NHOLFE_05008.
- S 3 hydroxy 9Z octadecenyl CoA + NAD+ => 3 oxo 9Z octadecenyl CoA + H+ + NADH in the cytosol. 3 hydroxyacyl CoA dehydrogenase  3 oxo  9Z  octadecenyl CoA, encoded by NHOLFE_04022 or NHOLFE_05008.
- 3 oxo 9Z octadecenyl CoA + CoA => Acetyl-CoA + Cis hexadec 7 enoyl CoA in the cytosol. Acetyl CoA C acyltransferase  cis hexadec 7 enoyl CoA, encoded by NHOLFE_04021 or NHOLFE_05007.
- S 3 hydroxy 7Z hexadecenyl CoA + NAD+ => 3 oxo 7Z hexadecenyl CoA + H+ + NADH in the cytosol. 3 hydroxyacyl CoA dehydrogenase  3 oxo  7Z  hexadecenyl CoA, encoded by NHOLFE_04022 or NHOLFE_05008.
- 3 oxo 7Z hexadecenyl CoA + CoA => Acetyl-CoA + Cis tetradec 5 enoyl CoATetradecenoyl CoA n C141d5CoA in the cytosol. Acetyl CoA C acyltransferase  cis tetradec 5 enoyl CoA, encoded by NHOLFE_04021 or NHOLFE_05007.
- 3-hydroxy-(5Z)-dodecenoyl-CoA + NAD+ => 3 oxo 5Z tetradecenyl CoA + H+ + NADH in the cytosol. 3 hydroxyacyl CoA dehydrogenase  3 oxo  5Z  tetradecenyl CoA, encoded by NHOLFE_04022 or NHOLFE_05008.
- 3 oxo 5Z tetradecenyl CoA + CoA => Acetyl-CoA + Cis dodedec 3 enoyl CoAdodedecenoyl CoA n C121d3CoA in the cytosol. Acetyl CoA C acyltransferase  cis dodedec 3 enoyl CoA  C121d3, encoded by NHOLFE_04021 or NHOLFE_05007.
- Cis dodedec 3 enoyl CoAdodedecenoyl CoA n C121d3CoA => Trans-Dodec-2-enoyl-CoA in the cytosol. Dodecenyl coa cis trans isomerization  cis dodec 3 enoyl CoA, encoded by NHOLFE_05008.
- S 3 hydroxy 6Z octadecenyl CoA + NAD+ => 3 oxo 6Z octadecenyl CoA + H+ + NADH in the cytosol. 3 hydroxyacyl CoA dehydrogenase  3 oxo  6Z  octadecenyl CoA, encoded by NHOLFE_04022 or NHOLFE_05008.
- 3 oxo 6Z octadecenyl CoA + CoA => Acetyl-CoA + Cis hexadec 4 enoyl CoA in the cytosol. Acetyl CoA C acyltransferase  cis hexadec 4 enoyl CoA, encoded by NHOLFE_04021 or NHOLFE_05007.
- S 3 hydroxy 4Z hexadecenyl CoA + NAD+ => 3 oxo 4Z hexadecenyl CoA + H+ + NADH in the cytosol. 3 hydroxyacyl CoA dehydrogenase  3 oxo  4Z  hexadecenyl CoA, encoded by NHOLFE_04022 or NHOLFE_05008.
- 3 oxo 4Z hexadecenyl CoA + CoA => Acetyl-CoA + Cis tetradec 2 enoyl CoATetradecenoyl CoA n C141 2Z CoA in the cytosol. Acetyl CoA C acyltransferase  cis tetradec 2 enoyl CoA, encoded by NHOLFE_04021 or NHOLFE_05007.
- Cis tetradec 2 enoyl CoATetradecenoyl CoA n C141 2Z CoA <=> Trans-Tetradec-2-enoyl-CoA in the cytosol. Cis trans enoyl CoA isomerase  cis tetradec 2 enoyl CoA, no gene assigned.
- S 3 hydroxy 9Z 12Z octadecedienyl CoA + NAD+ => 3 oxo 9Z 12Z octadec dienyl CoA + H+ + NADH in the cytosol. 3 hydroxyacyl CoA dehydrogenase  3 oxo  9Z 12Z  octadec dienyl CoA, encoded by NHOLFE_04022 or NHOLFE_05008.
- 3 oxo 9Z 12Z octadec dienyl CoA + CoA => Acetyl-CoA + Cis cis hexadec 7 10 dienoyl CoA in the cytosol. Acetyl CoA C acyltransferase  cis cis hexadec 7 10 dienoyl CoA, encoded by NHOLFE_04021 or NHOLFE_05007.
- 3-hydroxy-(7Z,10Z)-hexadecadienoyl-CoA + NAD+ => 3-oxo-(7Z,10Z)-hexadecadienoyl-CoA + H+ + NADH in the cytosol. 3 hydroxyacyl CoA dehydrogenase  3 oxo  7Z 10Z  hexadec dienyl CoA, encoded by NHOLFE_04022 or NHOLFE_05008.
- 3-oxo-(7Z,10Z)-hexadecadienoyl-CoA + CoA => Acetyl-CoA + Cis cis tetradec 5 8 dienoyl CoA in the cytosol. Acetyl CoA C acyltransferase  cis cis tetradec 5 8 dienoyl CoA, encoded by NHOLFE_04021 or NHOLFE_05007.
- S 3 hydroxy 5Z 8Z tetradecedienyl CoA + NAD+ => 3 oxo 5Z 8Z tetradec dienyl CoA + H+ + NADH in the cytosol. 3 hydroxyacyl CoA dehydrogenase  3 oxo  5Z 8Z  tetradec dienyl CoA, encoded by NHOLFE_04022 or NHOLFE_05008.
- 3 oxo 5Z 8Z tetradec dienyl CoA + CoA => Acetyl-CoA + Cis cis dodedec 3 6 dienoyl CoA in the cytosol. Acetyl CoA C acyltransferase  cis cis dodedec 3 6 dienoyl CoA, encoded by NHOLFE_04021 or NHOLFE_05007.
- Cis cis dodedec 3 6 dienoyl CoA => Trans cis dodedec 2 6 dienoyl CoA in the cytosol. Cis trans isomerization  cis trans isomerization  3Z 6Z dodec dienoyl CoA, encoded by NHOLFE_05008.
- S 3 hydroxy 6Z dodedecenyl CoA + NAD+ => 3 oxo 6Z dodedecenyl CoA + H+ + NADH in the cytosol. 3 hydroxyacyl CoA dehydrogenase  3 oxo  6Z  dodedecenyl CoA, encoded by NHOLFE_04022 or NHOLFE_05008.
- 3 oxo 6Z dodedecenyl CoA + CoA => Acetyl-CoA + 4 cis decenoyl CoA in the cytosol. Acetyl CoA C acyltransferase  4 cis decenoyl CoA, encoded by NHOLFE_04021 or NHOLFE_05007.
- 3 Hydroxy 4Z decenoyl CoA + NAD+ => 3 oxo 4Z decenoyl CoA + H+ + NADH in the cytosol. 3 hydroxyacyl CoA dehydrogenase  3 oxo  4Z  decenyl CoA, encoded by NHOLFE_04022 or NHOLFE_05008.
- H2O + Triacylglycerol hexadecanoate => 1,2-Diacyl-sn-glycerol (dihexadecanoyl, n-C16:0) + H+ + Hexadecanoate (n-C16:0) in the extracellular space. Triacylglycerol lipase  extracellular hexadecanoate, encoded by NHOLFE_00128.
- 1,2-Diacyl-sn-glycerol (dihexadecanoyl, n-C16:0) + H2O => 1 Acyl sn glycerol hexadecanoate + H+ + Hexadecanoate (n-C16:0) in the extracellular space. Diacyl sn glycerol lipase  extracellular hexadecanoate, encoded by NHOLFE_00128.
- 1 Acyl sn glycerol hexadecanoate + H2O => Glycerol + H+ + Hexadecanoate (n-C16:0) in the extracellular space. Acylglycerol lipase  extracellular hexadecanoate, encoded by NHOLFE_00128.
- H2O + Triacylglycerol octadecanoate => 1,2-Diacyl-sn-glycerol (dioctadecanoyl, n-C18:0) + H+ + Octadecanoate (n-C18:0) in the extracellular space. Triacylglycerol lipase  extracellular octadecanoate, encoded by NHOLFE_00128.
- 1,2-Diacyl-sn-glycerol (dioctadecanoyl, n-C18:0) + H2O => 1 Acyl sn glycerol octadecanoate + H+ + Octadecanoate (n-C18:0) in the extracellular space. Diacyl sn glycerol lipase  extracellular octadecanoate, encoded by NHOLFE_00128.
- 1 Acyl sn glycerol octadecanoate + H2O => Glycerol + H+ + Octadecanoate (n-C18:0) in the extracellular space. Acylglycerol lipase  extracellular octadecanoate, encoded by NHOLFE_00128.
- H2O + Triacylglycerol nC181d9 => 1 2 Diacyl sn glycerol nC181d9 + H+ + Octadecenoate (n-C18:1) in the extracellular space. Triacylglycerol lipase  extracellular nC181d9, encoded by NHOLFE_00128.
- 1 2 Diacyl sn glycerol nC181d9 + H2O => 1 Acyl sn glycerol nC181d9 + H+ + Octadecenoate (n-C18:1) in the extracellular space. Diacyl sn glycerol lipase  extracellular nC181d9, encoded by NHOLFE_00128.
- 1 Acyl sn glycerol nC181d9 + H2O => Glycerol + H+ + Octadecenoate (n-C18:1) in the extracellular space. Acylglycerol lipase  extracellular nC181d9, encoded by NHOLFE_00128.
- H2O + Triacylglycerol nC182d9d12 => 1 2 Diacyl sn glycerol nC182d9d12 + H+ + Linoleic acid (all cis C18:2) n-6 in the extracellular space. Triacylglycerol lipase  extracellular nC181d9d12, encoded by NHOLFE_00128.
- 1 2 Diacyl sn glycerol nC182d9d12 + H2O => 1 Acyl sn glycerol nC182d9d12 + H+ + Linoleic acid (all cis C18:2) n-6 in the extracellular space. Diacyl sn glycerol lipase  extracellular nC181d9d12, encoded by NHOLFE_00128.
- 1 Acyl sn glycerol nC182d9d12 + H2O => Glycerol + H+ + Linoleic acid (all cis C18:2) n-6 in the extracellular space. Acylglycerol lipase  extracellular nC181d9d12, encoded by NHOLFE_00128.

Genes: NHOLFE_05008, NHOLFE_03033, NHOLFE_05217, NHOLFE_01301, NHOLFE_00128, NHOLFE_04019, NHOLFE_01571, NHOLFE_02281, NHOLFE_02282, NHOLFE_04023, NHOLFE_05144, NHOLFE_00043, NHOLFE_04022, NHOLFE_04021, NHOLFE_05007

Subsystem: Fatty Acid Metabolism